A KEGG organism pathway
Organism: Shigella boydii Sb227 (serotype 4) (Prokaryotes > Bacteria > Enterobacteria > Shigella)
Genes are placed on KEGG's reference pathway by orthology. The organism may not use every step.

## Genes
  hdhA (SBO_1517): NAD-dependent 7alpha-hydroxysteroid dehydrogenase [K00076; EC 1.1.1.159]

The pathway described above: Secondary bile acid biosynthesis - Shigella boydii Sb227 (serotype 4)
KEGG pathway sbo00121
Class: Metabolism > Lipid metabolism

The secondary bile acids are derived from the primary bile acids by the enzymatic action of intestinal bacteria through the process of deconjugation and dehydroxylation. The secondary bile acids in humans include deoxycholic acid and lithocholic acid, formed from the 7alpha-dehydroxylation of cholic acid and chenodeoxycholic acid, respectively.
